One subsystem of Model Exported from COBRA Toolbox (emilpaulitz/PCM), a genome-scale metabolic model of Arabidopsis thaliana: 3 reactions and 10 genes.

- Adenosine 5-triphosphate + Sulfate + H+, proton -> Diphosphate, Pyrophosphate + Adenosine 5-phosphosulfate in the chloroplast. ATP sulfurylase (EC 2.7.7.4), encoded by LOC113288840 or LOC113290015 or LOC113347179 or lcl_NC_039358.1_prot_XP_026395269.1_2400 or lcl_NC_039359.1_prot_XP_026446565.1_911 or lcl_NC_039363.1_prot_XP_026393748.1_3847.
- Adenosine 5-triphosphate + 3 H+, proton + Adenosine 5-phosphosulfate -> Adenosine 5-diphosphate + 3'-Phosphoadenylyl sulfate in the chloroplast. ATP:adenylylsulfate 3'-phosphotransferase (EC 2.7.1.25), encoded by APK [At2g14750] or APK4 [At5g67520] or AKN2 [At4g39940]. Imported from aragem model, gpr from Uniprot
- 7 H+, proton + Sulfite + 6 Reduced ferredoxin -> 3 H2O, water + 6 Oxidized ferredoxin + Hydrosulfide in the chloroplast. SO3 reductase (EC 1.8.7.1), encoded by LOC113310312.

Subsystem: MetaCyc:assimilatory sulfate reduction IV